Transport, solvent extrusion in an organism or community that the file does not name
Subsystem of SRR9219885.asm1 (Gibbons-Lab/2021_microbiome_course_data), a genome-scale metabolic model of an organism or community that the file does not name. It holds 18 reactions and 10 genes.
The model file names no subsystems; reactions are grouped by the subsystem or pathway that their identifiers have in BiGG, VMH, KEGG or MetaCyc, so a group may be only a fragment of its pathway.

1. Ampicilin  transport out via proton antiport TtgABC system  cytoplasmexternal (APCt5)
   Ampicillin [cytosol] + H+ [periplasm] => Ampicillin [extracellular space] + H+ [cytosol]
   Genes: (k141_179_10 and k141_250_17 and k141_250_18) or (k141_97_28 and k141_97_29 and k141_97_30)

2. Ampicilin  transport out via proton antiport TtgABC system  periplasmexternal (APCt6)
   Ampicillin [periplasm] + H+ [periplasm] => Ampicillin [extracellular space] + H+ [cytosol]
   Genes: (k141_179_10 and k141_250_17 and k141_250_18) or (k141_97_28 and k141_97_29 and k141_97_30)

3. Chloramphenicol extrusion (CMt2ex)
   Chloramphenicol [cytosol] + H+ [periplasm] => Chloramphenicol [extracellular space] + H+ [cytosol]
   Genes: (k141_179_10 and k141_250_17 and k141_250_18) or (k141_97_28 and k141_97_29 and k141_97_30)

4. Chloramphenicol extrusion via ABC system (CMtexabc)
   ATP [cytosol] + Chloramphenicol [cytosol] + H2O [cytosol] => ADP [cytosol] + Chloramphenicol [extracellular space] + H+ [cytosol] + Phosphate [cytosol]
   Genes: k141_244_10

5. Formaldehyde extrusion pump (FALDep)
   Formaldehyde [cytosol] + H+ [periplasm] => Formaldehyde [extracellular space] + H+ [cytosol]
   Genes: k141_130_18 and k141_250_18

6. Formaldehyde extrusion  pp (FALDtpp2)
   Formaldehyde [cytosol] + H+ [periplasm] => Formaldehyde [periplasm] + H+ [cytosol]
   Genes: k141_110_19

7. Indole transport out via proton antiport  cytosolexternal (INDOLEt5)
   H+ [periplasm] + Indole [cytosol] => H+ [cytosol] + Indole [extracellular space]
   Genes: (k141_179_10 and k141_250_17 and k141_250_18) or (k141_97_28 and k141_97_29 and k141_97_30)

8. Indole transport out via proton antiport  periplasmexternal (INDOLEt6)
   H+ [periplasm] + Indole [periplasm] => H+ [cytosol] + Indole [extracellular space]
   Genes: (k141_179_10 and k141_250_17 and k141_250_18) or (k141_97_28 and k141_97_29 and k141_97_30)

9. M xylene  transport out via proton antiport  cytosolexternal (MXYLt5)
   H+ [periplasm] + M-Xylene [cytosol] => H+ [cytosol] + M-Xylene [extracellular space]
   Genes: (k141_179_10 and k141_250_17 and k141_250_18) or (k141_97_28 and k141_97_29 and k141_97_30)

10. M xylene transport out via proton antiport  periplasmexternal (MXYLt6)
   H+ [periplasm] + M-Xylene [periplasm] => H+ [cytosol] + M-Xylene [extracellular space]
   Genes: (k141_179_10 and k141_250_17 and k141_250_18) or (k141_97_28 and k141_97_29 and k141_97_30)

11. Phenylethanol extrusiont via ABC system (PEALtabc)
   ATP [cytosol] + H2O [cytosol] + Phenylethyl alcohol [cytosol] => ADP [cytosol] + H+ [cytosol] + Phenylethyl alcohol [extracellular space] + Phosphate [cytosol]
   Genes: k141_244_10

12. P xylene  transport out via proton antiport  cytosolexternal (PXYLt5)
   H+ [periplasm] + P-methyltoluene [cytosol] => H+ [cytosol] + P-methyltoluene [extracellular space]
   Genes: (k141_179_10 and k141_250_17 and k141_250_18) or (k141_97_28 and k141_97_29 and k141_97_30)

13. P xylene transport out via proton antiport  periplasmexternal (PXYLt6)
   H+ [periplasm] + P-methyltoluene [periplasm] => H+ [cytosol] + P-methyltoluene [extracellular space]
   Genes: (k141_179_10 and k141_250_17 and k141_250_18) or (k141_97_28 and k141_97_29 and k141_97_30)

14. Toluene  transport out via proton antiport  cytosolexternal (TOLt5)
   H+ [periplasm] + Toluene [cytosol] => H+ [cytosol] + Toluene [extracellular space]
   Genes: (k141_179_10 and k141_250_17 and k141_250_18) or (k141_97_28 and k141_97_29 and k141_97_30)

15. Toluene  transport out via proton antiport  cytosolperiplasm (TOLt7)
   H+ [periplasm] + Toluene [cytosol] => H+ [cytosol] + Toluene [periplasm]
   Genes: k141_258_40

16. Toluene transport out via proton antiport  periplasmexternal (TOLt6)
   H+ [periplasm] + Toluene [periplasm] => H+ [cytosol] + Toluene [extracellular space]
   Genes: (k141_179_10 and k141_250_17 and k141_250_18) or (k141_97_28 and k141_97_29 and k141_97_30)

17. Tetracycline transport via TtgABC  system (TTRCYCt5)
   H+ [periplasm] + Tetracycline [cytosol] => H+ [cytosol] + Tetracycline [extracellular space]
   Genes: (k141_179_10 and k141_250_17 and k141_250_18) or (k141_97_28 and k141_97_29 and k141_97_30)

18. Tetracycline Efflux  MSF (TTRCYCt7pp)
   H+ [periplasm] + Tetracycline [cytosol] => H+ [cytosol] + Tetracycline [periplasm]
   Genes: k141_258_40